KBase model GCF_000014205.1: Glycerophospholipid metabolism
Organism: Streptococcus sanguinis SK36
106 reactions and 16 genes.
The model file names no subsystems; reactions are grouped by the subsystem or pathway that their identifiers have in BiGG, VMH, KEGG or MetaCyc, so a group may be only a fragment of its pathway.

1. Lysophospholipase L1 (2-acylglycerophosphoethanolamine, n-C16:1) (periplasm), EC 3.1.1.5
   H2O + 1-Acyl-sn-glycero-3-phosphoethanolamine hexadec-9-enoyl <=> H+ + Glycerophosphoethanolamine + hexadecenoate  (cytosol)
   Genes: SSA_2056

2. Lysophospholipase L2 (2-acylglycerophosphoethanolamine, n-C12:0), EC 3.1.1.5
   H2O + 2-Acyl-sn-glycero-3-phosphoethanolamine dodecanoyl <=> H+ + Glycerophosphoethanolamine + ddca  (cytosol)
   Genes: SSA_2056

3. Lysophospholipase L1 (2-acylglycerophosphoethanolamine, n-C18:1) (periplasm), EC 3.1.1.5
   H2O + L-2-Lysophosphatidylethanolamine <=> H+ + Glycerophosphoethanolamine + octadecenoate  (cytosol)
   Genes: SSA_2056

4. Lysophospholipase L2 (2-acylglycerophosphoethanolamine, n-C16:0), EC 3.1.1.5
   H2O + 2-Acyl-sn-glycero-3-phosphoethanolamine (n-C16:0) <=> H+ + Palmitate + Glycerophosphoethanolamine  (cytosol)
   Genes: SSA_2056

5. Lysophospholipase L1 (2-acylglycerophosphotidate, n-C16:0) (periplasm), EC 3.1.1.5
   H2O + 1-hexadecanoyl-sn-glycerol 3-phosphate <=> 2 H+ + Glycerol-3-phosphate + Palmitate  (cytosol)
   Genes: SSA_2056

6. Lysophospholipase L2 (2-acylglycerophosphotidate, n-C12:0), EC 3.1.1.5
   H2O + 2-dodecanoyl-sn-glycerol 3-phosphate <=> 2 H+ + Glycerol-3-phosphate + ddca  (cytosol)
   Genes: SSA_2056

7. Lysophospholipase L1 (2-acylglycerophosphotidate, n-C12:0) (periplasm), EC 3.1.1.5
   H2O + 1-dodecanoyl-sn-glycerol 3-phosphate <=> H+ + Glycerol-3-phosphate + ddca  (cytosol)
   Genes: SSA_2056

8. Lysophospholipase L2 (2-acylglycerophosphotidate, n-C18:1), EC 3.1.1.5
   H2O + 2-octadec-11-enoyl-sn-glycerol 3-phosphate <=> 2 H+ + Glycerol-3-phosphate + octadecenoate  (cytosol)
   Genes: SSA_2056

9. sn-Glycerol-3-phosphate:oxygen 2-oxidoreductase, EC 1.1.3.21
   O2 + Glycerol-3-phosphate => H2O2 + Glycerone-phosphate  (cytosol)
   Genes: SSA_1827
   KEGG R00846

10. sn-Glycerol-3-phosphate:NADP+ 2-oxidoreductase, EC 1.1.1.94
   NADP + Glycerol-3-phosphate <=> NADPH + H+ + Glycerone-phosphate  (cytosol)
   Genes: SSA_2168
   KEGG R00844

11. sn-Glycerol-3-phosphate:NAD+ 2-oxidoreductase, EC 1.1.1.8, 1.1.1.94
   NAD + Glycerol-3-phosphate <=> NADH + H+ + Glycerone-phosphate  (cytosol)
   Genes: SSA_2168
   KEGG R00842

12. Lysophospholipase L1 (2-acylglycerophosphotidate, n-C18:1) (periplasm), EC 3.1.1.5
   H2O + 1-octadec-11-enoyl-sn-glycerol 3-phosphate <=> 2 H+ + Glycerol-3-phosphate + octadecenoate  (cytosol)
   Genes: SSA_2056

13. glycerol-3-phosphate acyltransferase (C18:0), EC 2.3.1.15
   H+ + Glycerol-3-phosphate + Octadecanoyl-ACP => ACP + 1-octadecanoyl-sn-glycerol 3-phosphate  (cytosol)
   Genes: SSA_1233 and SSA_0026

14. Lysophospholipase L1 (2-acylglycerophosphotidate, n-C18:0) (periplasm), EC 3.1.1.5
   H2O + 1-octadecanoyl-sn-glycerol 3-phosphate <=> H+ + Glycerol-3-phosphate + ocdca  (cytosol)
   Genes: SSA_2056

15. Phosphatidylglycerol synthase (n-C16:0), EC 2.7.8.5
   Glycerol-3-phosphate + CDP-1,2-dihexadecanoylglycerol <=> CMP + Phosphatidylglycerophosphate dihexadecanoyl  (cytosol)
   Genes: SSA_2368

16. phosphatidylglycerol phosphate phosphatase (n-C16:0), EC 3.1.3.27
   H2O + Phosphatidylglycerophosphate dihexadecanoyl => Phosphate + H+ + Phosphatidylglycerol dihexadecanoyl  (cytosol)
   Genes: SSA_0780

17. Phosphatidylglycerol synthase (n-C18:1), EC 2.7.8.5
   Glycerol-3-phosphate + CDP-1,2-dioctadec-11-enoylglycerol <=> CMP + Phosphatidylglycerophosphate dioctadec-11-enoyl  (cytosol)
   Genes: SSA_2368

18. phosphatidylglycerol phosphate phosphatase (n-C18:1), EC 3.1.3.27
   H2O + Phosphatidylglycerophosphate dioctadec-11-enoyl => Phosphate + H+ + Phosphatidylglycerol dioctadec-11-enoyl  (cytosol)
   Genes: SSA_0780

19. Lysophospholipase L2 (2-acylglycerophosphotidate, n-C18:0), EC 3.1.1.5
   H2O + 2-octadecanoyl-sn-glycerol 3-phosphate <=> 2 H+ + Glycerol-3-phosphate + ocdca  (cytosol)
   Genes: SSA_2056

20. Lysophospholipase L2 (2-acylglycerophosphotidate, n-C16:1), EC 3.1.1.5
   H2O + 2-hexadec-9-enoyl-sn-glycerol 3-phosphate <=> 2 H+ + Glycerol-3-phosphate + hexadecenoate  (cytosol)
   Genes: SSA_2056

21. glycerol-3-phosphate acyltransferase (C12:0), EC 2.3.1.15
   Glycerol-3-phosphate + Dodecanoyl-ACP => ACP + 1-dodecanoyl-sn-glycerol 3-phosphate  (cytosol)
   Genes: SSA_1233 and SSA_0026

22. 1-tetradecanoyl-sn-glycerol 3-phosphate O-acyltransferase (n-C12:0), EC 2.3.1.51
   H+ + Dodecanoyl-ACP + 1-dodecanoyl-sn-glycerol 3-phosphate => ACP + 1,2-didodecanoyl-sn-glycerol 3-phosphate  (cytosol)
   Genes: SSA_0713

23. CDP-diacylglycerol synthetase (n-C12:0), EC 2.7.7.41
   CTP + 1,2-didodecanoyl-sn-glycerol 3-phosphate <=> PPi + H+ + CDP-1,2-didodecanoylglycerol  (cytosol)
   Genes: SSA_2072

24. Phosphatidylserine syntase (n-C12:0), EC 2.7.8.8
   L-Serine + CDP-1,2-didodecanoylglycerol => CMP + 2 H+ + phosphatidylserine didodecanoyl  (cytosol)
   Genes: SSA_1013

25. Phosphatidylserine decarboxylase (n-C12:0), EC 4.1.1.65
   2 H+ + phosphatidylserine didodecanoyl <=> CO2 + phosphatidylethanolamine didodecanoyl  (cytosol)
   Genes: SSA_1014

26. Phosphatidylglycerol synthase (n-C12:0), EC 2.7.8.5
   Glycerol-3-phosphate + CDP-1,2-didodecanoylglycerol <=> CMP + Phosphatidylglycerophosphate didodecanoyl  (cytosol)
   Genes: SSA_2368

27. phosphatidylglycerol phosphate phosphatase (n-C14:0), EC 3.1.3.27
   H2O + Phosphatidylglycerophosphate didodecanoyl => Phosphate + H+ + Phosphatidylglycerol didodecanoyl  (cytosol)
   Genes: SSA_0780

28. diacylglycerol kinase (n-C12:0), EC 2.7.1.107
   ATP + 1,2-Diacyl-sn-glycerol didodecanoyl <=> ADP + 1,2-didodecanoyl-sn-glycerol 3-phosphate  (cytosol)
   Genes: SSA_1612

29. Phosphatidylglycerol synthase (n-C18:0), EC 2.7.8.5
   Glycerol-3-phosphate + CDP-1,2-dioctadecanoylglycerol <=> CMP + Phosphatidylglycerophosphate dioctadecanoyl  (cytosol)
   Genes: SSA_2368

30. phosphatidylglycerol phosphate phosphatase (n-C18:0), EC 3.1.3.27
   H2O + Phosphatidylglycerophosphate dioctadecanoyl => Phosphate + H+ + Phosphatidylglycerol dioctadecanoyl  (cytosol)
   Genes: SSA_0780

31. Lysophospholipase L2 (2-acylglycerophosphotidate, n-C16:0), EC 3.1.1.5
   H2O + 2-hexadecanoyl-sn-glycerol 3-phosphate <=> 2 H+ + Glycerol-3-phosphate + Palmitate  (cytosol)
   Genes: SSA_2056

32. glycerol-3-phosphate acyltransferase (C14:0), EC 2.3.1.15
   Glycerol-3-phosphate + Myristoyl-ACP => ACP + 1-tetradecanoyl-sn-glycerol 3-phosphate  (cytosol)
   Genes: SSA_1233 and SSA_0026

33. 1-tetradecanoyl-sn-glycerol 3-phosphate O-acyltransferase (n-C14:0), EC 2.3.1.51
   H+ + Myristoyl-ACP + 1-tetradecanoyl-sn-glycerol 3-phosphate => ACP + 1,2-ditetradecanoyl-sn-glycerol 3-phosphate  (cytosol)
   Genes: SSA_0713

34. CDP-diacylglycerol synthetase (n-C14:0), EC 2.7.7.41
   CTP + 1,2-ditetradecanoyl-sn-glycerol 3-phosphate <=> PPi + H+ + CDP-1,2-ditetradecanoylglycerol  (cytosol)
   Genes: SSA_2072

35. Phosphatidylserine syntase (n-C14:0), EC 2.7.8.8
   L-Serine + CDP-1,2-ditetradecanoylglycerol => CMP + 2 H+ + phosphatidylserine ditetradecanoyl  (cytosol)
   Genes: SSA_1013

36. Phosphatidylserine decarboxylase (n-C14:0), EC 4.1.1.65
   2 H+ + phosphatidylserine ditetradecanoyl <=> CO2 + phosphatidylethanolamine ditetradecanoyl  (cytosol)
   Genes: SSA_1014

37. Phosphatidylglycerol synthase (n-C14:0), EC 2.7.8.5
   Glycerol-3-phosphate + CDP-1,2-ditetradecanoylglycerol <=> CMP + Phosphatidylglycerophosphate ditetradecanoyl  (cytosol)
   Genes: SSA_2368

38. phosphatidylglycerol phosphate phosphatase (n-C14:0), EC 3.1.3.27
   H2O + Phosphatidylglycerophosphate ditetradecanoyl => Phosphate + H+ + Phosphatidylglycerol ditetradecanoyl  (cytosol)
   Genes: SSA_0780

39. diacylglycerol kinase (n-C14:0), EC 2.7.1.107
   ATP + 1,2-Diacyl-sn-glycerol ditetradecanoyl <=> ADP + 1,2-ditetradecanoyl-sn-glycerol 3-phosphate  (cytosol)
   Genes: SSA_1612

40. Lysophospholipase L1 (2-acylglycerophosphotidate, n-C14:0) (periplasm), EC 3.1.1.5
   H2O + 1-tetradecanoyl-sn-glycerol 3-phosphate <=> H+ + Glycerol-3-phosphate + Myristic acid  (cytosol)
   Genes: SSA_2056

41. glycerol-3-phosphate acyltransferase (C18:1), EC 2.3.1.15
   2 H+ + Glycerol-3-phosphate + Octadecenoyl-ACP => ACP + 1-octadec-11-enoyl-sn-glycerol 3-phosphate  (cytosol)
   Genes: SSA_1233 and SSA_0026

42. 1-octadec-7-enoyl-sn-glycerol 3-phosphate O-acyltransferase (n-C18:1), EC 2.3.1.51
   H+ + Octadecenoyl-ACP + 1-octadec-11-enoyl-sn-glycerol 3-phosphate => ACP + 1,2-dioctadec-11-enoyl-sn-glycerol 3-phosphate  (cytosol)
   Genes: SSA_0713

43. diacylglycerol kinase (n-C18:1), EC 2.7.1.107
   ATP + 1,2-Diacyl-sn-glycerol dioctadec-11-enoyl <=> ADP + 1,2-dioctadec-11-enoyl-sn-glycerol 3-phosphate  (cytosol)
   Genes: SSA_1612

44. CDP-diacylglycerol synthetase (n-C18:1), EC 2.7.7.41
   CTP + 1,2-dioctadec-11-enoyl-sn-glycerol 3-phosphate <=> PPi + H+ + CDP-1,2-dioctadec-11-enoylglycerol  (cytosol)
   Genes: SSA_2072

45. Phosphatidylserine syntase (n-C18:1), EC 2.7.8.8
   L-Serine + CDP-1,2-dioctadec-11-enoylglycerol => CMP + 2 H+ + phosphatidylserine dioctadec-11-enoyl  (cytosol)
   Genes: SSA_1013

46. Phosphatidylserine decarboxylase (n-C18:1), EC 4.1.1.65
   2 H+ + phosphatidylserine dioctadec-11-enoyl <=> CO2 + phosphatidylethanolamine dioctadec-11-enoyl  (cytosol)
   Genes: SSA_1014

47. Phosphatidylglycerol synthase (n-C14:1), EC 2.7.8.5
   Glycerol-3-phosphate + CDP-1,2-ditetradec-7-enoylglycerol <=> CMP + Phosphatidylglycerophosphate ditetradec-7-enoyl  (cytosol)
   Genes: SSA_2368

48. phosphatidylglycerol phosphate phosphatase (n-C14:1), EC 3.1.3.27
   H2O + Phosphatidylglycerophosphate ditetradec-7-enoyl => Phosphate + H+ + Phosphatidylglycerol ditetradec-7-enoyl  (cytosol)
   Genes: SSA_0780

49. Lysophospholipase L2 (2-acylglycerophosphotidate, n-C14:0), EC 3.1.1.5
   H2O + 2-tetradecanoyl-sn-glycerol 3-phosphate <=> 2 H+ + Glycerol-3-phosphate + Myristic acid  (cytosol)
   Genes: SSA_2056

50. glycerol-3-phosphate acyltransferase (C14:1), EC 2.3.1.15
   2 H+ + Glycerol-3-phosphate + Tetradecenoyl-ACP => ACP + 1-tetradec-7-enoyl-sn-glycerol 3-phosphate  (cytosol)
   Genes: SSA_1233 and SSA_0026

51. Lysophospholipase L1 (2-acylglycerophosphotidate, n-C14:1) (periplasm), EC 3.1.1.5
   H2O + 1-tetradec-7-enoyl-sn-glycerol 3-phosphate => 2 H+ + Glycerol-3-phosphate + tetradecenoate  (cytosol)
   Genes: SSA_2056

52. glycerol-3-phosphate acyltransferase (C16:1), EC 2.3.1.15
   2 H+ + Glycerol-3-phosphate + Hexadecenoyl-ACP => ACP + 1-hexadec-9-enoyl-sn-glycerol 3-phosphate  (cytosol)
   Genes: SSA_1233 and SSA_0026

53. 1-hexadec-7-enoyl-sn-glycerol 3-phosphate O-acyltransferase (n-C16:1), EC 2.3.1.51
   H+ + Hexadecenoyl-ACP + 1-hexadec-9-enoyl-sn-glycerol 3-phosphate => ACP + 1,2-dihexadec-9-enoyl-sn-glycerol 3-phosphate  (cytosol)
   Genes: SSA_0713

54. CDP-diacylglycerol synthetase (n-C16:1), EC 2.7.7.41
   CTP + 1,2-dihexadec-9-enoyl-sn-glycerol 3-phosphate <=> PPi + H+ + CDP-1,2-dihexadec-9-enoylglycerol  (cytosol)
   Genes: SSA_2072

55. Phosphatidylserine syntase (n-C16:1), EC 2.7.8.8
   L-Serine + CDP-1,2-dihexadec-9-enoylglycerol => CMP + 2 H+ + phosphatidylserine dihexadec-9-enoyl  (cytosol)
   Genes: SSA_1013

56. Phosphatidylserine decarboxylase (n-C16:1), EC 4.1.1.65
   2 H+ + phosphatidylserine dihexadec-9-enoyl <=> CO2 + phosphatidylethanolamine dihexadec-9enoyl  (cytosol)
   Genes: SSA_1014

57. Phosphatidylglycerol synthase (n-C16:1), EC 2.7.8.5
   Glycerol-3-phosphate + CDP-1,2-dihexadec-9-enoylglycerol <=> CMP + Phosphatidylglycerophosphate dihexadec-9-enoyl  (cytosol)
   Genes: SSA_2368

58. phosphatidylglycerol phosphate phosphatase (n-C16:1), EC 3.1.3.27
   H2O + Phosphatidylglycerophosphate dihexadec-9-enoyl => Phosphate + H+ + Phosphatidylglycerol dihexadec-9-enoyl  (cytosol)
   Genes: SSA_0780

59. diacylglycerol kinase (n-C16:1), EC 2.7.1.107
   ATP + 1,2-Diacyl-sn-glycerol dihexadec-9-enoyl <=> ADP + 1,2-dihexadec-9-enoyl-sn-glycerol 3-phosphate  (cytosol)
   Genes: SSA_1612

60. Lysophospholipase L1 (2-acylglycerophosphotidate, n-C16:1) (periplasm), EC 3.1.1.5
   H2O + 1-hexadec-9-enoyl-sn-glycerol 3-phosphate <=> 2 H+ + Glycerol-3-phosphate + hexadecenoate  (cytosol)
   Genes: SSA_2056

61. glycerol-3-phosphate acyltransferase (C16:0), EC 2.3.1.15
   2 H+ + Glycerol-3-phosphate + Palmitoyl-ACP => ACP + 1-hexadecanoyl-sn-glycerol 3-phosphate  (cytosol)
   Genes: SSA_1233 and SSA_0026

62. 1-hexadecanoyl-sn-glycerol 3-phosphate O-acyltransferase (n-C16:0), EC 2.3.1.51
   H+ + Palmitoyl-ACP + 1-hexadecanoyl-sn-glycerol 3-phosphate => ACP + 1,2-dihexadecanoyl-sn-glycerol 3-phosphate  (cytosol)
   Genes: SSA_0713

63. diacylglycerol kinase (n-C16:0), EC 2.7.1.107
   ATP + 1,2-Diacyl-sn-glycerol dihexadecanoyl <=> ADP + 1,2-dihexadecanoyl-sn-glycerol 3-phosphate  (cytosol)
   Genes: SSA_1612

64. CDP-diacylglycerol synthetase (n-C16:0), EC 2.7.7.41
   CTP + 1,2-dihexadecanoyl-sn-glycerol 3-phosphate <=> PPi + H+ + CDP-1,2-dihexadecanoylglycerol  (cytosol)
   Genes: SSA_2072

65. Phosphatidylserine syntase (n-C16:0), EC 2.7.8.8
   L-Serine + CDP-1,2-dihexadecanoylglycerol => CMP + 2 H+ + phosphatidylserine dihexadecanoyl  (cytosol)
   Genes: SSA_1013

66. Phosphatidylserine decarboxylase (n-C16:0), EC 4.1.1.65
   2 H+ + phosphatidylserine dihexadecanoyl <=> CO2 + phosphatidylethanolamine dihexadecanoyl  (cytosol)
   Genes: SSA_1014

67. CDPglycerol phosphoglycerohydrolase, EC 3.6.1.16
   CMP + 2 H+ + Glycerol-3-phosphate => H2O + CDPglycerol  (cytosol)
   KEGG R00855

68. Lysophospholipase L1 (2-acylglycerophosphoglycerol, n-C16:1) (periplasm), EC 3.1.1.5
   H2O + 1-Acyl-sn-glycero-3-phosphoglycerol hexadec-9-enoyl <=> H+ + Glycerophosphoglycerol + hexadecenoate  (cytosol)
   Genes: SSA_2056

69. Glycerophosphodiester phosphodiesterase (Glycerophosphoglycerol), EC 3.1.4.46
   H2O + Glycerophosphoglycerol => H+ + Glycerol-3-phosphate + Glycerol  (cytosol)
   Genes: SSA_1649 and SSA_0325

70. Lysophospholipase L2 (2-acylglycerophosphoglycerol, n-C12:0), EC 3.1.1.5
   H2O + 2-Acyl-sn-glycero-3-phosphoglycerol dodecanoyl <=> H+ + ddca + Glycerophosphoglycerol  (cytosol)
   Genes: SSA_2056

71. Lysophospholipase L1 (2-acylglycerophosphoethanolamine, n-C12:0) (periplasm), EC 3.1.1.5
   H2O + 1-Acyl-sn-glycero-3-phosphoethanolamine dodecanoyl <=> H+ + Glycerophosphoethanolamine + ddca  (cytosol)
   Genes: SSA_2056

72. Lysophospholipase L2 (2-acylglycerophosphoethanolamine, n-C18:1), EC 3.1.1.5
   H2O + 2-Acyl-sn-glycero-3-phosphoethanolamine octadec-11-enoyl <=> H+ + Glycerophosphoethanolamine + octadecenoate  (cytosol)
   Genes: SSA_2056

73. Lysophospholipase L2 (2-acylglycerophosphoethanolamine, n-C14:0), EC 3.1.1.5
   H2O + 2-Acyl-sn-glycero-3-phosphoethanolamine tetradecanoyl <=> H+ + Glycerophosphoethanolamine + Myristic acid  (cytosol)
   Genes: SSA_2056

74. Lysophospholipase L2 (2-acylglycerophosphoethanolamine, n-C18:0), EC 3.1.1.5
   H2O + 2-Acyl-sn-glycero-3-phosphoethanolamine (n-C18:0) <=> H+ + Glycerophosphoethanolamine + ocdca  (cytosol)
   Genes: SSA_2056

75. Lysophospholipase L1 (2-acylglycerophosphoethanolamine, n-C14:0) (periplasm), EC 3.1.1.5
   H2O + 1-Acyl-sn-glycero-3-phosphoethanolamine tetradecanoyl <=> H+ + Glycerophosphoethanolamine + Myristic acid  (cytosol)
   Genes: SSA_2056

76. sn-Glycero-3-phosphoethanolamine glycerophosphohydrolase, EC 3.1.4.2, 3.1.4.46
   H2O + Glycerophosphoethanolamine => H+ + Glycerol-3-phosphate + Aminoethanol  (cytosol)
   Genes: SSA_1649 and SSA_0325
   KEGG R01470

77. ethanolamine ammonia-lyase (acetaldehyde-forming), EC 4.3.1.7
   Aminoethanol => NH3 + Acetaldehyde  (cytosol)
   Genes: SSA_0519 or SSA_0520
   KEGG R00749

78. Lysophospholipase L1 (2-acylglycerophosphoethanolamine, n-C16:0) (periplasm), EC 3.1.1.5
   H2O + 1-Acyl-sn-glycero-3-phosphoethanolamine hexadecanoyl <=> H+ + Palmitate + Glycerophosphoethanolamine  (cytosol)
   Genes: SSA_2056

79. Lysophospholipase L1 (2-acylglycerophosphoglycerol, n-C16:0) (periplasm), EC 3.1.1.5
   H2O + 1-Acyl-sn-glycero-3-phosphoglycerol hexadecanoyl <=> H+ + Palmitate + Glycerophosphoglycerol  (cytosol)
   Genes: SSA_2056

80. Lysophospholipase L2 (2-acylglycerophosphoglycerol, n-C16:0), EC 3.1.1.5
   H2O + 2-Acyl-sn-glycero-3-phosphoglycerol hexadecanoyl <=> H+ + Palmitate + Glycerophosphoglycerol  (cytosol)
   Genes: SSA_2056

81. Lysophospholipase L1 (2-acylglycerophosphoglycerol, n-C18:0) (periplasm), EC 3.1.1.5
   H2O + 1-Acyl-sn-glycero-3-phosphoglycerol octadecanoyl <=> H+ + ocdca + Glycerophosphoglycerol  (cytosol)
   Genes: SSA_2056

82. Lysophospholipase L2 (2-acylglycerophosphoglycerol, n-C18:0), EC 3.1.1.5
   H2O + 2-Acyl-sn-glycero-3-phosphoglycerol octadecanoyl <=> H+ + ocdca + Glycerophosphoglycerol  (cytosol)
   Genes: SSA_2056

83. Lysophospholipase L1 (2-acylglycerophosphoglycerol, n-C14:1) (periplasm), EC 3.1.1.5
   H2O + 1-Acyl-sn-glycero-3-phosphoglycerol tetradec-7-enoyl <=> H+ + Glycerophosphoglycerol + tetradecenoate  (cytosol)
   Genes: SSA_2056

84. Lysophospholipase L2 (2-acylglycerophosphoglycerol, n-C14:0), EC 3.1.1.5
   H2O + 2-Acyl-sn-glycero-3-phosphoglycerol tetradecanoyl <=> H+ + Glycerophosphoglycerol + Myristic acid  (cytosol)
   Genes: SSA_2056

85. Lysophospholipase L2 (2-acylglycerophosphoglycerol, n-C18:1), EC 3.1.1.5
   H2O + 2-Acyl-sn-glycero-3-phosphoglycerol octadec-11-enoyl <=> H+ + Glycerophosphoglycerol + octadecenoate  (cytosol)
   Genes: SSA_2056

86. Lysophospholipase L1 (2-acylglycerophosphoglycerol, n-C12:0) (periplasm), EC 3.1.1.5
   H2O + 1-Acyl-sn-glycero-3-phosphoglycerol dodecanoyl <=> H+ + ddca + Glycerophosphoglycerol  (cytosol)
   Genes: SSA_2056

87. Lysophospholipase L1 (2-acylglycerophosphoglycerol, n-C14:0) (periplasm), EC 3.1.1.5
   H2O + 1-Acyl-sn-glycero-3-phosphoglycerol tetradecanoyl <=> H+ + Glycerophosphoglycerol + Myristic acid  (cytosol)
   Genes: SSA_2056

88. Lysophospholipase L1 (2-acylglycerophosphoglycerol, n-C18:1) (periplasm), EC 3.1.1.5
   H2O + 1-Acyl-sn-glycero-3-phosphoglycerol octadec-11-enoyl <=> H+ + Glycerophosphoglycerol + octadecenoate  (cytosol)
   Genes: SSA_2056

89. Lysophospholipase L2 (2-acylglycerophosphoglycerol, n-C16:1), EC 3.1.1.5
   H2O + 2-Acyl-sn-glycero-3-phosphoglycerol hexadec-9-enoyl <=> H+ + Glycerophosphoglycerol + hexadecenoate  (cytosol)
   Genes: SSA_2056

90. Lysophospholipase L2 (2-acylglycerophosphoethanolamine, n-C16:1), EC 3.1.1.5
   H2O + 2-Acyl-sn-glycero-3-phosphoethanolamine hexadec-9-enoyl <=> H+ + Glycerophosphoethanolamine + hexadecenoate  (cytosol)
   Genes: SSA_2056

91. Lysophospholipase L1 (2-acylglycerophosphoethanolamine, n-C14:1) (periplasm), EC 3.1.1.5
   H2O + 1-Acyl-sn-glycero-3-phosphoethanolamine tetradec-7-enoyl <=> H+ + Glycerophosphoethanolamine + tetradecenoate  (cytosol)
   Genes: SSA_2056

92. 1-tetradec-7-enoyl-sn-glycerol 3-phosphate O-acyltransferase (n-C14:1), EC 2.3.1.51
   H+ + Tetradecenoyl-ACP + 1-tetradec-7-enoyl-sn-glycerol 3-phosphate => ACP + 1,2-ditetradec-7-enoyl-sn-glycerol 3-phosphate  (cytosol)
   Genes: SSA_0713

93. diacylglycerol kinase (n-C14:1), EC 2.7.1.107
   ATP + 1,2-Diacyl-sn-glycerol ditetradec-7-enoyl <=> ADP + 1,2-ditetradec-7-enoyl-sn-glycerol 3-phosphate  (cytosol)
   Genes: SSA_1612

94. CDP-diacylglycerol synthetase (n-C14:1), EC 2.7.7.41
   CTP + 1,2-ditetradec-7-enoyl-sn-glycerol 3-phosphate <=> PPi + H+ + CDP-1,2-ditetradec-7-enoylglycerol  (cytosol)
   Genes: SSA_2072

95. Phosphatidylserine syntase (n-C14:1), EC 2.7.8.8
   L-Serine + CDP-1,2-ditetradec-7-enoylglycerol => CMP + 2 H+ + phosphatidylserine ditetradec-7-enoyl  (cytosol)
   Genes: SSA_1013

96. Phosphatidylserine decarboxylase (n-C14:1), EC 4.1.1.65
   2 H+ + phosphatidylserine ditetradec-7-enoyl <=> CO2 + phosphatidylethanolamine ditetradec-7-enoyl  (cytosol)
   Genes: SSA_1014

97. 1-octadecanoyl-sn-glycerol 3-phosphate O-acyltransferase (n-C18:0), EC 2.3.1.51
   2 H+ + Octadecanoyl-ACP + 1-octadecanoyl-sn-glycerol 3-phosphate => ACP + 1,2-dioctadecanoyl-sn-glycerol 3-phosphate  (cytosol)
   Genes: SSA_0713

98. CDP-diacylglycerol synthetase (n-C18:0), EC 2.7.7.41
   CTP + 1,2-dioctadecanoyl-sn-glycerol 3-phosphate <=> PPi + H+ + CDP-1,2-dioctadecanoylglycerol  (cytosol)
   Genes: SSA_2072

99. Phosphatidylserine syntase (n-C18:0), EC 2.7.8.8
   L-Serine + CDP-1,2-dioctadecanoylglycerol => CMP + 2 H+ + phosphatidylserine dioctadecanoyl  (cytosol)
   Genes: SSA_1013

100. Phosphatidylserine decarboxylase (n-C18:0), EC 4.1.1.65
   2 H+ + phosphatidylserine dioctadecanoyl <=> CO2 + phosphatidylethanolamine dioctadecanoyl  (cytosol)
   Genes: SSA_1014

101. diacylglycerol kinase (n-C18:0), EC 2.7.1.107
   ATP + 1,2-Diacyl-sn-glycerol dioctadecanoyl <=> ADP + 1,2-dioctadecanoyl-sn-glycerol 3-phosphate  (cytosol)
   Genes: SSA_1612

102. sn-Glycero-3-phosphocholine glycerophosphohydrolase, EC 3.1.4.2, 3.1.4.46
   H2O + Glycerophosphocholine => H+ + Glycerol-3-phosphate + Choline  (cytosol)
   Genes: SSA_1649 and SSA_0325
   KEGG R01030

103. Lysophospholipase L2 (2-acylglycerophosphoglycerol, n-C14:1), EC 3.1.1.5
   H2O + 2-Acyl-sn-glycero-3-phosphoglycerol tetradec-7-enoyl => H+ + Glycerophosphoglycerol + tetradecenoate  (cytosol)
   Genes: SSA_2056

104. Lysophospholipase L2 (2-acylglycerophosphoethanolamine, n-C14:1), EC 3.1.1.5
   H2O + 2-Acyl-sn-glycero-3-phosphoethanolamine tetradec-7-enoyl => H+ + Glycerophosphoethanolamine + tetradecenoate  (cytosol)
   Genes: SSA_2056

105. Lysophospholipase L1 (2-acylglycerophosphoethanolamine, n-C18:0) (periplasm), EC 3.1.1.5
   H2O + H+ + L-2-Lysophosphatidylethanolamine => Glycerophosphoethanolamine + ocdca  (cytosol)
   Genes: SSA_2056

106. Lysophospholipase L2 (2-acylglycerophosphotidate, n-C14:1), EC 3.1.1.5
   H2O + 2-tetradec-7-enoyl-sn-glycerol 3-phosphate => 2 H+ + Glycerol-3-phosphate + tetradecenoate  (cytosol)
   Genes: SSA_2056

Genes: SSA_2056, SSA_0713, SSA_0519, SSA_0520, SSA_1612, SSA_2072, SSA_1013, SSA_1649, SSA_0325, SSA_1014, SSA_1827, SSA_0780, SSA_2168, SSA_1233, SSA_0026, SSA_2368